Pathway: Metabolic pathways - Helicobacter pylori 51 (part 3 of 4)
KEGG pathway hpd01100
Organism: Helicobacter pylori 51 (Prokaryotes > Bacteria > Campylobacterota > Helicobacter)
Derived from the reference map by orthology, which does not show that the pathway is active here.

## C5 isoprenoid biosynthesis, non-mevalonate pathway (module M00096, partly present)
7. 1-Hydroxy-2-methyl-2-butenyl 4-diphosphate <=> Isopentenyl diphosphate. 1-Hydroxy-2-methyl-2-butenyl 4-diphosphate + 2 Reduced ferredoxin + 2 H+ <=> Isopentenyl diphosphate + 2 Oxidized ferredoxin + H2O (R05884, EC 1.17.7.4). Catalysed by 4-hydroxy-3-methylbut-2-en-1-yl diphosphate reductase: ispH (KHP_0956).
8. Isopentenyl diphosphate <=> Dimethylallyl diphosphate. Reaction R01123. No gene is listed for this step.

## Valine/isoleucine biosynthesis, pyruvate => valine / 2-oxobutanoate => isoleucine (module M00019, partly present)
1. Pyruvate <=> (S)-2-Acetolactate. Reaction R00226. No gene is listed for this step.
2. (S)-2-Acetolactate <=> 3-Hydroxy-3-methyl-2-oxobutanoic acid (R05071, EC 1.1.1.86). Catalysed by ketol-acid reductoisomerase: ilvC (KHP_0323).
3. 3-Hydroxy-3-methyl-2-oxobutanoic acid => (R)-2,3-Dihydroxy-3-methylbutanoate. (R)-2,3-Dihydroxy-3-methylbutanoate + NADP+ <=> 3-Hydroxy-3-methyl-2-oxobutanoic acid + NADPH + H+ (R04440, EC 1.1.1.86). Catalysed by ketol-acid reductoisomerase: ilvC.
Alternative to steps 2-3: (S)-2-Acetolactate => (R)-2,3-Dihydroxy-3-methylbutanoate. (R)-2,3-Dihydroxy-3-methylbutanoate + NADP+ <=> (S)-2-Acetolactate + NADPH + H+ (R04439, EC 1.1.1.86). Catalysed by ketol-acid reductoisomerase: ilvC.
4. (R)-2,3-Dihydroxy-3-methylbutanoate <=> 3-Methyl-2-oxobutanoic acid. Reaction R04441. No gene is listed for this step.
5. 3-Methyl-2-oxobutanoic acid <=> L-Valine. L-Valine + 2-Oxoglutarate <=> 3-Methyl-2-oxobutanoic acid + L-Glutamate (R01214, EC 2.6.1.42). Catalysed by branched-chain amino acid aminotransferase: ilvE (KHP_1319).
6. New starting compound: 2-Oxobutanoate <=> (S)-2-Aceto-2-hydroxybutanoate. Reaction R08648. No gene is listed for this step.
7. (S)-2-Aceto-2-hydroxybutanoate <=> (R)-3-Hydroxy-3-methyl-2-oxopentanoate (R05069, EC 1.1.1.86). Catalysed by ketol-acid reductoisomerase: ilvC.
8. (R)-3-Hydroxy-3-methyl-2-oxopentanoate => (R)-2,3-Dihydroxy-3-methylpentanoate. (R)-2,3-Dihydroxy-3-methylpentanoate + NADP+ <=> (R)-3-Hydroxy-3-methyl-2-oxopentanoate + NADPH + H+ (R05068, EC 1.1.1.86). Catalysed by ketol-acid reductoisomerase: ilvC.
9. (R)-2,3-Dihydroxy-3-methylpentanoate <=> (S)-3-Methyl-2-oxopentanoic acid. Reaction R05070. No gene is listed for this step.
10. (S)-3-Methyl-2-oxopentanoic acid <=> L-Isoleucine. L-Isoleucine + 2-Oxoglutarate <=> (S)-3-Methyl-2-oxopentanoic acid + L-Glutamate (R02199, EC 2.6.1.42). Catalysed by branched-chain amino acid aminotransferase: ilvE.

## De novo pyrimidine biosynthesis, glutamine (+ PRPP) => UMP (module M00051, partly present)
1. L-Glutamine <=> Carbamoyl phosphate. 2 ATP + L-Glutamine + HCO3- + H2O <=> 2 ADP + Orthophosphate + L-Glutamate + Carbamoyl phosphate (R00575, EC 6.3.5.5). Catalysed by carbamoyl-phosphate synthase large subunit: carB (KHP_0857); carbamoyl-phosphate synthase small subunit: pyrAa (KHP_1133).
2. Carbamoyl phosphate <=> N-Carbamoyl-L-aspartate. Carbamoyl phosphate + L-Aspartate <=> Orthophosphate + N-Carbamoyl-L-aspartate (R01397, EC 2.1.3.2). Catalysed by aspartate carbamoyltransferase catalytic subunit: pyrB (KHP_0354).
3. N-Carbamoyl-L-aspartate <=> (S)-Dihydroorotate. (S)-Dihydroorotate + H2O <=> N-Carbamoyl-L-aspartate (R01993, EC 3.5.2.3). Catalysed by dihydroorotase: pyrC (KHP_0264), pyrC (KHP_0737).
4. (S)-Dihydroorotate <=> Orotate. (S)-Dihydroorotate + Quinone <=> Orotate + Hydroquinone (R01868, EC 1.3.5.2). Catalysed by dihydroorotate dehydrogenase: pyrD (KHP_0423).
5. Orotate + 5-Phospho-alpha-D-ribose 1-diphosphate <=> Orotidine 5'-phosphate. Orotidine 5'-phosphate + Diphosphate <=> Orotate + 5-Phospho-alpha-D-ribose 1-diphosphate (R01870, EC 2.4.2.10). Catalysed by orotate phosphoribosyltransferase: pyrE (KHP_1153).
6. Orotidine 5'-phosphate <=> UMP. Orotidine 5'-phosphate <=> UMP + CO2 (R00965, EC 4.1.1.23). Catalysed by orotidine-5'-phosphate decarboxylase: pyrF (KHP_0005).

## NAD biosynthesis, aspartate => quinolinate => NAD (module M00115, partly present)
1. L-Aspartate <=> Iminoaspartate. Reaction R00481 or R07410 or R07407. No gene is listed for this step.
2. Iminoaspartate <=> Quinolinate. Quinolinate + 2 H2O + Orthophosphate <=> Iminoaspartate + Glycerone phosphate (R04292, EC 2.5.1.72). Catalysed by quinolinate synthase: nadA (KHP_0046).
3. Quinolinate <=> Nicotinate D-ribonucleotide. Nicotinate D-ribonucleotide + Diphosphate + CO2 <=> Quinolinate + 5-Phospho-alpha-D-ribose 1-diphosphate (R03348, EC 2.4.2.19). Catalysed by nicotinate-nucleotide pyrophosphorylase (carboxylating): nadC (KHP_0047).
4. Nicotinate D-ribonucleotide <=> Deamino-NAD+. ATP + Nicotinate D-ribonucleotide <=> Diphosphate + Deamino-NAD+ (R03005, EC 2.7.7.18). Catalysed by nicotinate-nucleotide adenylyltransferase: nadD (KHP_1229).
5. Deamino-NAD+ <=> NAD+. ATP + Deamino-NAD+ + Ammonia <=> AMP + Diphosphate + NAD+ (R00189, EC 6.3.1.5). Catalysed by NAD+ synthase: nadE (KHP_0322).

## Pantothenate biosynthesis, valine/L-aspartate => pantothenate (module M00119, partly present)
1. L-Valine <=> 3-Methyl-2-oxobutanoic acid. Reaction R01214 (ilvE), as in step 5 of module M00019.
2. 3-Methyl-2-oxobutanoic acid <=> 2-Dehydropantoate. 5,10-Methylenetetrahydrofolate + 3-Methyl-2-oxobutanoic acid + H2O <=> Tetrahydrofolate + 2-Dehydropantoate (R01226, EC 2.1.2.11). Catalysed by 3-methyl-2-oxobutanoate hydroxymethyltransferase: panB (KHP_0377).
3. 2-Dehydropantoate <=> (R)-Pantoate. Reaction R02472. No gene is listed for this step.
4. New starting compound: L-Aspartate <=> beta-Alanine. L-Aspartate <=> beta-Alanine + CO2 (R00489, EC 4.1.1.11). Catalysed by aspartate 1-decarboxylase: panD (KHP_1247).
5. (R)-Pantoate + beta-Alanine <=> Pantothenate. ATP + (R)-Pantoate + beta-Alanine <=> AMP + Diphosphate + Pantothenate (R02473, EC 6.3.2.1). Catalysed by pantoate--beta-alanine ligase: panC (KHP_0006).

## CMP-Pse5Ac7Ac biosynthesis, UDP-GlcNAc => CMP-Pse5Ac7Ac (module M01007, partly present)
1. UDP-N-acetyl-alpha-D-glucosamine <=> UDP-2-acetamido-2,6-dideoxy-beta-L-arabino-hexos-4-ulose. UDP-N-acetyl-alpha-D-glucosamine <=> UDP-2-acetamido-2,6-dideoxy-beta-L-arabino-hexos-4-ulose + H2O (R09697, EC 4.2.1.115). Catalysed by UDP-N-acetylglucosamine 4,6-dehydratase: flaA1 (KHP_0488).
2. UDP-2-acetamido-2,6-dideoxy-beta-L-arabino-hexos-4-ulose <=> UDP-4-amino-4,6-dideoxy-N-acetyl-beta-L-altrosamine. UDP-4-amino-4,6-dideoxy-N-acetyl-beta-L-altrosamine + 2-Oxoglutarate <=> UDP-2-acetamido-2,6-dideoxy-beta-L-arabino-hexos-4-ulose + L-Glutamate (R09825, EC 2.6.1.92). Catalysed by UDP-4-amino-4,6-dideoxy-L-N-acetyl-beta-L-altrosamine transaminase: KHP_0990.
3. UDP-4-amino-4,6-dideoxy-N-acetyl-beta-L-altrosamine <=> UDP-2,4-bis(acetamido)-2,4,6-trideoxy-beta-L-altropyranose. UDP-4-amino-4,6-dideoxy-N-acetyl-beta-L-altrosamine + Acetyl-CoA <=> UDP-2,4-bis(acetamido)-2,4,6-trideoxy-beta-L-altropyranose + CoA (R09842, EC 2.3.1.202). Catalysed by UDP-4-amino-4,6-dideoxy-N-acetyl-beta-L-altrosamine N-acetyltransferase: flaG (KHP_0320).
4. UDP-2,4-bis(acetamido)-2,4,6-trideoxy-beta-L-altropyranose <=> 2,4-Bis(acetamido)-2,4,6-trideoxy-beta-L-altropyranose. Reaction R09834. No gene is listed for this step.
5. 2,4-Bis(acetamido)-2,4,6-trideoxy-beta-L-altropyranose <=> Pseudaminic acid. 2,4-Bis(acetamido)-2,4,6-trideoxy-beta-L-altropyranose + Phosphoenolpyruvate + H2O <=> Pseudaminic acid + Orthophosphate (R09841, EC 2.5.1.97). Catalysed by pseudaminic acid synthase: neuB (KHP_0177).
6. Pseudaminic acid <=> CMP-pseudaminic acid. Reaction R09843. No gene is listed for this step.

## Tyrosine biosynthesis, chorismate => HPP => tyrosine (module M00025, partly present)
1. Chorismate <=> Prephenate (R01715, EC 5.4.99.5). Catalysed by chorismate mutase: pheA (KHP_0288).
2. Prephenate <=> 3-(4-Hydroxyphenyl)pyruvate. Prephenate + NAD+ <=> 3-(4-Hydroxyphenyl)pyruvate + CO2 + NADH + H+ (R01728, EC 1.3.1.12). Catalysed by prephenate dehydrogenase: tyrA (KHP_0023).
3. 3-(4-Hydroxyphenyl)pyruvate <=> L-Tyrosine. L-Tyrosine + 2-Oxoglutarate <=> 3-(4-Hydroxyphenyl)pyruvate + L-Glutamate (R00734, EC 2.6.1.1). Catalysed by aspartate aminotransferase: aspB (KHP_0651).

## C1-unit interconversion, prokaryotes (module M00140, partly present)
1. Tetrahydrofolate <=> 5,10-Methylenetetrahydrofolate. 5,10-Methylenetetrahydrofolate + Glycine + H2O <=> Tetrahydrofolate + L-Serine (R00945, EC 2.1.2.1). Catalysed by glycine hydroxymethyltransferase: glyA (KHP_0182).
2. 5,10-Methylenetetrahydrofolate <=> 5,10-Methenyltetrahydrofolate. 5,10-Methylenetetrahydrofolate + NADP+ <=> 5,10-Methenyltetrahydrofolate + NADPH (R01220, EC 1.5.1.5). Catalysed by methylenetetrahydrofolate dehydrogenase (NADP+) / methenyltetrahydrofolate cyclohydrolase: folD (KHP_0741).
3. 5,10-Methenyltetrahydrofolate <=> 10-Formyltetrahydrofolate. 5,10-Methenyltetrahydrofolate + H2O <=> 10-Formyltetrahydrofolate + H+ (R01655, EC 3.5.4.9). Catalysed by methylenetetrahydrofolate dehydrogenase (NADP+) / methenyltetrahydrofolate cyclohydrolase: folD.
4. 10-Formyltetrahydrofolate <=> Tetrahydrofolate. Reaction R00943. No gene is listed for this step.

## Molybdenum cofactor biosynthesis, GTP => molybdenum cofactor (module M00880, partly present)
1. GTP <=> (8S)-3',8-Cyclo-7,8-dihydroguanosine 5'-triphosphate. GTP + S-Adenosyl-L-methionine + Reduced acceptor <=> (8S)-3',8-Cyclo-7,8-dihydroguanosine 5'-triphosphate + 5'-Deoxyadenosine + L-Methionine + Acceptor (R09394, EC 4.1.99.22). Catalysed by GTP 3',8-cyclase: moaA (KHP_0559).
2. (8S)-3',8-Cyclo-7,8-dihydroguanosine 5'-triphosphate <=> Precursor Z. (8S)-3',8-Cyclo-7,8-dihydroguanosine 5'-triphosphate + H2O <=> Precursor Z + Diphosphate (R11372, EC 4.6.1.17). Catalysed by cyclic pyranopterin monophosphate synthase: moaC (KHP_0530).
3. Precursor Z <=> Molybdopterin. Precursor Z + 2 Thiocarboxy-[sulfur-carrier protein] <=> Molybdopterin + 2 Sulfur-carrier protein (R09395, EC 2.8.1.12). Catalysed by molybdopterin synthase catalytic subunit: moaE (KHP_0528).
4. Molybdopterin <=> Adenylated molybdopterin. Reaction R09726. No gene is listed for this step.
5. Adenylated molybdopterin <=> Molybdoenzyme molybdenum cofactor. Reaction R09735. No gene is listed for this step.

## GDP-D-Rha4N biosynthesis, Fru-6P => GDP-D-Rha4N (module M01006, partly present)
1. D-Fructose 6-phosphate <=> D-Mannose 6-phosphate. Reaction R00772. No gene is listed for this step.
2. D-Mannose 6-phosphate <=> D-Mannose 1-phosphate (R01818, EC 5.4.2.8). Catalysed by phosphomannomutase / phosphoglucomutase: manB.
3. D-Mannose 1-phosphate <=> GDP-mannose. GTP + D-Mannose 1-phosphate <=> Diphosphate + GDP-mannose (R00885, EC 2.7.7.13). Catalysed by mannose-1-phosphate guanylyltransferase: algA (KHP_1239).
4. GDP-mannose <=> GDP-4-dehydro-6-deoxy-D-mannose. Reaction R00888 (gmd), as in step 1 of module M01016.
5. GDP-4-dehydro-6-deoxy-D-mannose <=> GDP-4-amino-4,6-dideoxy-alpha-D-mannose. Reaction R10460. No gene is listed for this step.

## Serine biosynthesis, glycerate-3P => serine (module M00020, partly present)
1. 3-Phospho-D-glycerate <=> 3-Phosphonooxypyruvate. 3-Phospho-D-glycerate + NAD+ <=> 3-Phosphonooxypyruvate + NADH + H+ (R01513, EC 1.1.1.95). Catalysed by D-3-phosphoglycerate dehydrogenase / 2-oxoglutarate reductase: serA (KHP_0959).
2. 3-Phosphonooxypyruvate <=> O-Phospho-L-serine. Reaction R04173. No gene is listed for this step.
3. O-Phospho-L-serine <=> L-Serine. O-Phospho-L-serine + H2O <=> L-Serine + Orthophosphate (R00582, EC 3.1.3.3). Catalysed by phosphoserine phosphatase: serB (KHP_0669).

## C10-C20 isoprenoid biosynthesis, bacteria (module M00364, partly present)
1. Dimethylallyl diphosphate + Isopentenyl diphosphate <=> Geranyl diphosphate. Dimethylallyl diphosphate + Isopentenyl diphosphate <=> Diphosphate + Geranyl diphosphate (R01658, EC 2.5.1.1). Catalysed by farnesyl diphosphate synthase: ispA (KHP_0867).
2. Geranyl diphosphate + Isopentenyl diphosphate <=> trans,trans-Farnesyl diphosphate. Geranyl diphosphate + Isopentenyl diphosphate <=> Diphosphate + trans,trans-Farnesyl diphosphate (R02003, EC 2.5.1.10). Catalysed by farnesyl diphosphate synthase: ispA.
3. trans,trans-Farnesyl diphosphate + Isopentenyl diphosphate <=> Geranylgeranyl diphosphate. Reaction R02061. No gene is listed for this step.

## Methionine degradation (module M00035, partly present)
1. L-Methionine <=> S-Adenosyl-L-methionine. Orthophosphate + Diphosphate + S-Adenosyl-L-methionine <=> ATP + L-Methionine + H2O (R00177, EC 2.5.1.6). Catalysed by S-adenosylmethionine synthetase: metK (KHP_0196).
2. S-Adenosyl-L-methionine <=> S-Adenosyl-L-homocysteine. S-Adenosyl-L-methionine + DNA cytosine <=> S-Adenosyl-L-homocysteine + 5-Methylcytosine in DNA (R04858, EC 2.1.1.37). Catalysed by DNA (cytosine-5)-methyltransferase 1: ddeM (KHP_0060), hpy99XIM (KHP_0447), bsp6IM (KHP_1020), ddeM (KHP_1406).
3. S-Adenosyl-L-homocysteine <=> L-Homocysteine. Reaction R00192. No gene is listed for this step.
4. L-Serine + L-Homocysteine <=> L-Cystathionine. Reaction R01290. No gene is listed for this step.

## Polyamine biosynthesis, arginine => agmatine => putrescine => spermidine (module M00133, partly present)
1. L-Arginine <=> Agmatine. L-Arginine <=> Agmatine + CO2 (R00566, EC 4.1.1.19). Catalysed by arginine decarboxylase: speA (KHP_0937).
2. Agmatine <=> Putrescine. Reaction R01157. No gene is listed for this step.
3. New starting compound: S-Adenosyl-L-methionine <=> S-Adenosylmethioninamine. Reaction R00178. No gene is listed for this step.
4. S-Adenosylmethioninamine + Putrescine <=> Spermidine. S-Adenosylmethioninamine + Putrescine <=> 5'-Methylthioadenosine + Spermidine (R01920, EC 2.5.1.16). Catalysed by spermidine synthase: speE (KHP_0495).

## Guanine ribonucleotide degradation, GMP => Urate (module M00959, partly present)
1. GMP <=> Guanosine. GMP + H2O <=> Guanosine + Orthophosphate (R01227, EC 3.1.3.5). Catalysed by 5'/3'-nucleotidase: surE (KHP_0868).
2. Guanosine <=> Guanine. Guanosine + Orthophosphate <=> Guanine + alpha-D-Ribose 1-phosphate (R02147, EC 2.4.2.1). Catalysed by purine-nucleoside phosphorylase: deoD (KHP_1075).
3. Guanine <=> Xanthine. Reaction R01676. No gene is listed for this step.
4. Xanthine <=> Urate. Reaction R02103 or R02107. No gene is listed for this step.

## GDP-DDmanHep biosynthesis, sedoheptulose-7P => GDP-DDmanHep (module M01028, partly present)
1. Sedoheptulose 7-phosphate <=> D-glycero-alpha-D-manno-Heptose 7-phosphate (R09769, EC 5.3.1.28). Catalysed by D-sedoheptulose 7-phosphate isomerase: gmhA.
2. D-glycero-alpha-D-manno-Heptose 7-phosphate <=> D-glycero-alpha-D-manno-Heptose 1,7-bisphosphate. Reaction R09770. No gene is listed for this step.
3. D-glycero-alpha-D-manno-Heptose 1,7-bisphosphate <=> D-glycero-alpha-D-manno-Heptose 1-phosphate. D-glycero-alpha-D-manno-Heptose 1,7-bisphosphate + H2O <=> D-glycero-alpha-D-manno-Heptose 1-phosphate + Orthophosphate (R09771, EC 3.1.3.83). Catalysed by D-glycero-D-manno-heptose 1,7-bisphosphate phosphatase: KHP_0472.
4. D-glycero-alpha-D-manno-Heptose 1-phosphate <=> GDP-D-glycero-alpha-D-manno-heptose. Reaction R09772. No gene is listed for this step.

## Further reactions
3-Oxohexanoyl-CoA <=> Butanoyl-CoA + Acetyl-CoA. Acetyl-CoA + Butanoyl-CoA <=> CoA + 3-Oxohexanoyl-CoA (R01177, EC 2.3.1.9). Catalysed by acetyl-CoA C-acetyltransferase: fadA (KHP_0632).
Acetoacetyl-CoA <=> Acetyl-CoA. 2 Acetyl-CoA <=> CoA + Acetoacetyl-CoA (R00238, EC 2.3.1.9). Catalysed by acetyl-CoA C-acetyltransferase: fadA.
3-Oxopropanoate <=> 3-Hydroxypropanoate. 3-Hydroxypropanoate + NADP+ <=> 3-Oxopropanoate + NADPH + H+ (R09289, EC 1.1.1.-). Catalysed by 3-hydroxy acid dehydrogenase / malonic semialdehyde reductase: KHP_0997.
2-Hydroxymuconate <=> gamma-Oxalocrotonate (R03966, EC 5.3.2.6). Catalysed by 4-oxalocrotonate tautomerase: dmpI (KHP_0862).
2-Hydroxy-5-methyl-cis,cis-muconate <=> 2-Oxo-5-methyl-cis-muconate (R05389, EC 5.3.2.6). Catalysed by 4-oxalocrotonate tautomerase: dmpI.
2-Oxoglutarate <=> L-Glutamate. L-Glutamate + NADP+ + H2O <=> 2-Oxoglutarate + Ammonia + NADPH + H+ (R00248, EC 1.4.1.4). Catalysed by glutamate dehydrogenase (NADP+): gdhA (KHP_0976).
5'-Methylthioadenosine <=> 5-Methylthio-D-ribose. 5'-Methylthioadenosine + H2O <=> Adenine + 5-Methylthio-D-ribose (R01401, EC 3.2.2.9). Catalysed by adenosylhomocysteine/aminodeoxyfutalosine nucleosidase: mtn.
5-Phosphoribosylamine <=> 5'-Phosphoribosylglycinamide. ATP + 5-Phosphoribosylamine + Glycine <=> ADP + Orthophosphate + 5'-Phosphoribosylglycinamide (R04144, EC 6.3.4.13). Catalysed by phosphoribosylamine---glycine ligase: purD (KHP_1114).
1-(5'-Phosphoribosyl)-5-amino-4-(N-succinocarboxamide)-imidazole <=> 1-(5'-Phosphoribosyl)-5-amino-4-imidazolecarboxamide. 1-(5'-Phosphoribosyl)-5-amino-4-(N-succinocarboxamide)-imidazole <=> Fumarate + 1-(5'-Phosphoribosyl)-5-amino-4-imidazolecarboxamide (R04559, EC 4.3.2.2). Catalysed by adenylosuccinate lyase: purB.
trans-Anhydromevalonate 5-phosphate <=> Isopentenyl phosphate. trans-Anhydromevalonate 5-phosphate <=> Isopentenyl phosphate + CO2 (R12895, EC 4.1.1.126). Catalysed by flavin prenyltransferase: paaD (KHP_1327).
Glycolate + Oxygen <=> Glyoxylate + Hydrogen peroxide (R00475, EC 1.1.3.15). Catalysed by glycolate dehydrogenase FAD-linked subunit: glcD (KHP_0809).
D-Ribulose 1-phosphate <=> Glycerone phosphate. D-Ribulose 1-phosphate <=> Glycerone phosphate + Glycolaldehyde (R12696, EC 4.1.2.17). Catalysed by L-fuculose-phosphate aldolase: fucA (KHP_0114).
4-Amino-5-hydroxymethyl-2-methylpyrimidine diphosphate + 2-(2-Carboxy-4-methylthiazol-5-yl)ethyl phosphate <=> Thiamin monophosphate. 4-Amino-5-hydroxymethyl-2-methylpyrimidine diphosphate + 2-(2-Carboxy-4-methylthiazol-5-yl)ethyl phosphate <=> Thiamin monophosphate + Diphosphate + CO2 (R10712, EC 2.5.1.3). Catalysed by thiamine-phosphate pyrophosphorylase: thiB.
Demethylmenaquinol <=> Menaquinol. Demethylmenaquinol + S-Adenosyl-L-methionine <=> Menaquinol + S-Adenosyl-L-homocysteine (R09736, EC 2.1.1.163). Catalysed by demethylmenaquinone methyltransferase / 2-methoxy-6-polyprenyl-1,4-benzoquinol methylase: gerC2 (KHP_1334).
4-Hydroxybenzoate + all-trans-Polyprenyl diphosphate <=> 4-Hydroxy-3-polyprenylbenzoate. all-trans-Polyprenyl diphosphate + 4-Hydroxybenzoate <=> 4-Hydroxy-3-polyprenylbenzoate + Diphosphate (R05000, EC 2.5.1.39). Catalysed by 4-hydroxybenzoate polyprenyltransferase: ubiA (KHP_0042).
4-Hydroxy-3-polyprenylbenzoate <=> 2-Polyprenylphenol. 2-Polyprenylphenol + CO2 <=> 4-Hydroxy-3-polyprenylbenzoate (R04985, EC 4.1.1.98). Catalysed by 4-hydroxy-3-polyprenylbenzoate decarboxylase: ubiD (KHP_0960); flavin prenyltransferase: paaD.
2-Methoxy-6-all-trans-polyprenyl-1,4-benzoquinol <=> 5-Methoxy-2-methyl-3-(all-trans-polyprenyl)benzene-1,4-diol. S-Adenosyl-L-methionine + 2-Methoxy-6-all-trans-polyprenyl-1,4-benzoquinol <=> S-Adenosyl-L-homocysteine + 5-Methoxy-2-methyl-3-(all-trans-polyprenyl)benzene-1,4-diol (R09737, EC 2.1.1.201). Catalysed by demethylmenaquinone methyltransferase / 2-methoxy-6-polyprenyl-1,4-benzoquinol methylase: gerC2.
L-Cystathionine <=> L-Homocysteine. L-Cystathionine + H2O <=> L-Homocysteine + Ammonia + Pyruvate (R01286, EC 4.4.1.13). Catalysed by cysteine-S-conjugate beta-lyase: metB (KHP_0109).
Coproporphyrin III <=> Fe-coproporphyrin III. Fe-coproporphyrin III + 2 H+ <=> Coproporphyrin III + Fe2+ (R11329, EC 4.99.1.9). Catalysed by protoporphyrin/coproporphyrin ferrochelatase: hemH.
(Z)-But-2-ene-1,2,3-tricarboxylate <=> (2S,3R)-3-Hydroxybutane-1,2,3-tricarboxylate. (2S,3R)-3-Hydroxybutane-1,2,3-tricarboxylate <=> (Z)-But-2-ene-1,2,3-tricarboxylate + H2O (R04425, EC 4.2.1.99). Catalysed by aconitate hydratase 2 / 2-methylisocitrate dehydratase: acnB.
L-Leucine <=> 4-Methyl-2-oxopentanoate. L-Leucine + 2-Oxoglutarate <=> 4-Methyl-2-oxopentanoate + L-Glutamate (R01090, EC 2.6.1.42). Catalysed by branched-chain amino acid aminotransferase: ilvE.
Oxaloacetate <=> L-Aspartate. L-Aspartate + 2-Oxoglutarate <=> Oxaloacetate + L-Glutamate (R00355, EC 2.6.1.1). Catalysed by aspartate aminotransferase: aspB.
Anthraniloyl-CoA <=> 2-Methylquinolin-4-ol. Anthraniloyl-CoA + 2 Malonyl-CoA <=> 2-Methylquinolin-4-ol + 3 CO2 + 3 CoA (R12049, EC 2.3.1.-). Catalysed by acyl carrier protein: acpP (KHP_0759).
Indoleglycerol phosphate <=> Indole. Indoleglycerol phosphate <=> Indole + D-Glyceraldehyde 3-phosphate (R02340, EC 4.2.1.20). Catalysed by tryptophan synthase alpha chain: trpA; tryptophan synthase beta chain: trpB.
Acetate <=> Acetyl-CoA. ATP + Acetate + CoA <=> AMP + Diphosphate + Acetyl-CoA (R00235, EC 6.2.1.1). Catalysed by acetyl-CoA synthetase: acoE (KHP_0390).
O-Phospho-4-hydroxy-L-threonine <=> 2-Amino-3-oxo-4-phosphonooxybutyrate. O-Phospho-4-hydroxy-L-threonine + NAD+ <=> 2-Amino-3-oxo-4-phosphonooxybutyrate + NADH + H+ (R05681, EC 1.1.1.262). Catalysed by 4-hydroxythreonine-4-phosphate dehydrogenase: pdxA (KHP_1451).
2-Amino-3-oxo-4-phosphonooxybutyrate <=> 3-Amino-2-oxopropyl phosphate. 2-Amino-3-oxo-4-phosphonooxybutyrate <=> 3-Amino-2-oxopropyl phosphate + CO2 (R07406, EC 1.1.1.262). Catalysed by 4-hydroxythreonine-4-phosphate dehydrogenase: pdxA.
3-Amino-2-oxopropyl phosphate <=> Pyridoxine phosphate. 3-Amino-2-oxopropyl phosphate + 1-Deoxy-D-xylulose 5-phosphate <=> Pyridoxine phosphate + Orthophosphate + 2 H2O (R05838, EC 2.6.99.2). Catalysed by pyridoxine 5-phosphate synthase: pdxJ (KHP_1450).
IMP <=> Inosine. IMP + H2O <=> Inosine + Orthophosphate (R01126, EC 3.1.3.5). Catalysed by 5'/3'-nucleotidase: surE.
AMP <=> Adenosine. AMP + H2O <=> Adenosine + Orthophosphate (R00183, EC 3.1.3.5). Catalysed by 5'/3'-nucleotidase: surE.
Inosine <=> Hypoxanthine. Inosine + Orthophosphate <=> Hypoxanthine + alpha-D-Ribose 1-phosphate (R01863, EC 2.4.2.1). Catalysed by purine-nucleoside phosphorylase: deoD.
Thiamine <=> Thiamin diphosphate. ATP + Thiamine <=> AMP + Thiamin diphosphate (R00619, EC 2.7.6.2). Catalysed by thiamine pyrophosphokinase: KHP_1184.
S-Adenosyl-L-homocysteine <=> S-Ribosyl-L-homocysteine. S-Adenosyl-L-homocysteine + H2O <=> S-Ribosyl-L-homocysteine + Adenine (R00194, EC 3.2.2.9). Catalysed by adenosylhomocysteine/aminodeoxyfutalosine nucleosidase: mtn.
S-Ribosyl-L-homocysteine <=> L-Homocysteine. S-Ribosyl-L-homocysteine <=> (S)-4,5-Dihydroxypentane-2,3-dione + L-Homocysteine (R01291, EC 4.4.1.21). Catalysed by S-ribosylhomocysteine lyase: luxS (KHP_0108).
7,8-Dihydroneopterin 3'-triphosphate <=> 6-Pyruvoyltetrahydropterin. 7,8-Dihydroneopterin 3'-triphosphate <=> 6-Pyruvoyltetrahydropterin + Triphosphate (R04286, EC 4.2.3.12). Catalysed by 6-pyruvoyltetrahydropterin/6-carboxytetrahydropterin synthase: KHP_0870.
6-Amino-6-deoxyfutalosine <=> Futalosine. 6-Amino-6-deoxyfutalosine + H2O <=> Futalosine + Ammonia (R10695, EC 3.5.4.40). Catalysed by aminodeoxyfutalosine deaminase: KHP_0265.
Ammonia <=> L-Glutamine. ATP + L-Glutamate + Ammonia <=> ADP + Orthophosphate + L-Glutamine (R00253, EC 6.3.1.2). Catalysed by glutamine synthetase: glnA (KHP_0806).
L-Arginine <=> L-Ornithine + Urea. L-Arginine + H2O <=> L-Ornithine + Urea (R00551, EC 3.5.3.1). Catalysed by arginase: rocF (KHP_1390).
L-Serine <=> Pyruvate. L-Serine <=> Pyruvate + Ammonia (R00220, EC 4.3.1.17). Catalysed by L-serine dehydratase: sdaA (KHP_0131).
8-Amino-7-(carboxyamino)nonanoate <=> Dethiobiotin. 8-Amino-7-(carboxyamino)nonanoate + ATP <=> Dethiobiotin + ADP + Orthophosphate (R12934, EC 6.3.3.3). Catalysed by dethiobiotin synthetase: bioD.
UDP-N-acetyl-2-amino-2-deoxy-D-glucuronate <=> UDP-2-acetamido-2-deoxy-alpha-D-ribo-hex-3-uluronate. UDP-N-acetyl-2-amino-2-deoxy-D-glucuronate + NAD+ <=> UDP-2-acetamido-2-deoxy-alpha-D-ribo-hex-3-uluronate + NADH + H+ (R10140, EC 1.1.1.335). Catalysed by UDP-N-acetyl-2-amino-2-deoxyglucuronate dehydrogenase: wbpB (KHP_0646).
(S)-1-Pyrroline-5-carboxylate <=> L-Proline. L-Proline + NADP+ <=> (S)-1-Pyrroline-5-carboxylate + NADPH + H+ (R01251, EC 1.5.1.2). Catalysed by pyrroline-5-carboxylate reductase: proC (KHP_1054).
UDP-alpha-D-galactose <=> UDP-glucose. UDP-glucose <=> UDP-alpha-D-galactose (R00291, EC 5.1.3.2). Catalysed by UDP-glucose 4-epimerase: galE (KHP_0995).
1-Acyl-sn-glycerol 3-phosphate <=> Phosphatidate. Phosphatidate + CoA <=> 1-Acyl-sn-glycerol 3-phosphate + Acyl-CoA (R02241, EC 2.3.1.51). Catalysed by 1-acyl-sn-glycerol-3-phosphate acyltransferase: plsC (KHP_0053).
(S)-1-Pyrroline-5-carboxylate <=> L-Proline. L-Proline + NAD+ <=> (S)-1-Pyrroline-5-carboxylate + NADH + H+ (R01248, EC 1.5.1.2). Catalysed by pyrroline-5-carboxylate reductase: proC.
Phenylpyruvate <=> L-Phenylalanine. L-Phenylalanine + 2-Oxoglutarate <=> Phenylpyruvate + L-Glutamate (R00694, EC 2.6.1.1). Catalysed by aspartate aminotransferase: aspB.
D-Glucose 1-phosphate <=> D-Glucose 6-phosphate (R08639, EC 5.4.2.2). Catalysed by phosphomannomutase / phosphoglucomutase: manB.
Ubiquinone + NADH + H+ => Ubiquinol + NAD+. Ubiquinone + NADH + H+ + 4 H+ <=> Ubiquinol + NAD+ + 4 H+ (R11945, EC 7.1.1.2). Catalysed by NADH-quinone oxidoreductase subunit A: nqo7 (KHP_1156); NADH-quinone oxidoreductase subunit B: nqo6 (KHP_1157); NADH-quinone oxidoreductase subunit C: nqo5 (KHP_1158); NADH-quinone oxidoreductase subunit D: nqo4 (KHP_1159); NADH-quinone oxidoreductase subunit E: nuoE (KHP_1160); NADH-quinone oxidoreductase subunit F: nuoF (KHP_1161); NADH-quinone oxidoreductase subunit G: nqo3 (KHP_1162); NADH-quinone oxidoreductase subunit H: nqo8 (KHP_1163); NADH-quinone oxidoreductase subunit I: nqo9 (KHP_1164); NADH-quinone oxidoreductase subunit J: nuoJ (KHP_1165); NADH-quinone oxidoreductase subunit K: nqo11 (KHP_1166); NADH-quinone oxidoreductase subunit L: nqo12 (KHP_1167); NADH-quinone oxidoreductase subunit M: nqo13 (KHP_1168); NADH-quinone oxidoreductase subunit N: nqo14 (KHP_1169).
D-Ribose 5-phosphate <=> 5-Phospho-alpha-D-ribose 1-diphosphate. ATP + D-Ribose 5-phosphate <=> AMP + 5-Phospho-alpha-D-ribose 1-diphosphate (R01049, EC 2.7.6.1). Catalysed by ribose-phosphate pyrophosphokinase: prsA (KHP_0584).
Malonyl-[acyl-carrier protein] + Hexadecanoyl-[acp] <=> 3-Oxostearoyl-[acp]. Hexadecanoyl-[acp] + Malonyl-[acyl-carrier protein] <=> 3-Oxostearoyl-[acp] + Acyl-carrier protein + CO2 (R07762, EC 2.3.1.179). Catalysed by 3-oxoacyl-[acyl-carrier-protein] synthase II: fabB.
3-Oxostearoyl-[acp] <=> (3R)-3-Hydroxyoctadecanoyl-[acyl-carrier protein]. 3-Oxostearoyl-[acp] + NADPH + H+ <=> (3R)-3-Hydroxyoctadecanoyl-[acyl-carrier protein] + NADP+ (R07763, EC 1.1.1.100). Catalysed by 3-oxoacyl-[acyl-carrier protein] reductase: fabG.
(3R)-3-Hydroxyoctadecanoyl-[acyl-carrier protein] <=> (2E)-Octadecenoyl-[acp]. (3R)-3-Hydroxyoctadecanoyl-[acyl-carrier protein] <=> (2E)-Octadecenoyl-[acp] + H2O (R07764, EC 2.3.1.-, 4.2.1.-). Catalysed by 3-hydroxyacyl-[acyl-carrier-protein] dehydratase: fabZ.
(2E)-Octadecenoyl-[acp] <=> Octadecanoyl-[acyl-carrier protein]. (2E)-Octadecenoyl-[acp] + NADH + H+ <=> Octadecanoyl-[acyl-carrier protein] + NAD+ (R07765, EC 1.3.1.9). Catalysed by enoyl-[acyl-carrier protein] reductase I: fabI.
CoA <=> Acyl-carrier protein. CoA + Apo-[acyl-carrier protein] <=> Adenosine 3',5'-bisphosphate + Acyl-carrier protein (R01625, EC 2.7.8.7). Catalysed by holo-[acyl-carrier protein] synthase: acpS (KHP_0520).
Acetoacetyl-CoA <=> Acetoacetate. Succinyl-CoA + Acetoacetate <=> Succinate + Acetoacetyl-CoA (R00410, EC 2.8.3.5). Catalysed by 3-oxoacid CoA-transferase subunit A: scoA (KHP_0631); 3-oxoacid CoA-transferase subunit B: scoB (KHP_0630).
Fumarate <=> L-Aspartate. L-Aspartate <=> Fumarate + Ammonia (R00490, EC 4.3.1.1). Catalysed by aspartate ammonia-lyase: aspA (KHP_0672).
L-Glutamate <=> L-Glutamine. L-Glutamine + H2O <=> L-Glutamate + Ammonia (R00256, EC 6.3.5.5). Catalysed by carbamoyl-phosphate synthase large subunit: carB; carbamoyl-phosphate synthase small subunit: pyrAa.
L-Glutamate <=> D-Glutamate (R00260, EC 5.1.1.3). Catalysed by glutamate racemase: glr (KHP_0770).
L-Glutamate <=> (S)-1-Pyrroline-5-carboxylate. (S)-1-Pyrroline-5-carboxylate + NAD+ + 2 H2O <=> L-Glutamate + NADH + H+ (R00707, EC 1.2.1.88). Catalysed by RHH-type transcriptional regulator, proline utilization regulon repressor / proline dehydrogenase / delta 1-pyrroline-5-carboxylate dehydrogenase: putA.
(4R)-4-Hydroxy-2-oxoglutarate <=> L-erythro-4-Hydroxyglutamate. L-erythro-4-Hydroxyglutamate + 2-Oxoglutarate <=> (4R)-4-Hydroxy-2-oxoglutarate + L-Glutamate (R05052, EC 2.6.1.1). Catalysed by aspartate aminotransferase: aspB.
L-erythro-4-Hydroxyglutamate <=> L-1-Pyrroline-3-hydroxy-5-carboxylate. L-1-Pyrroline-3-hydroxy-5-carboxylate + NAD+ + 2 H2O <=> L-erythro-4-Hydroxyglutamate + NADH + H+ (R04444, EC 1.2.1.88). Catalysed by RHH-type transcriptional regulator, proline utilization regulon repressor / proline dehydrogenase / delta 1-pyrroline-5-carboxylate dehydrogenase: putA.
L-erythro-4-Hydroxyglutamate <=> L-1-Pyrroline-3-hydroxy-5-carboxylate. L-1-Pyrroline-3-hydroxy-5-carboxylate + NADP+ + 2 H2O <=> L-erythro-4-Hydroxyglutamate + NADPH + H+ (R04445, EC 1.2.1.88). Catalysed by RHH-type transcriptional regulator, proline utilization regulon repressor / proline dehydrogenase / delta 1-pyrroline-5-carboxylate dehydrogenase: putA.
L-erythro-4-Hydroxyglutamate <=> L-4-Hydroxyglutamate semialdehyde. L-erythro-4-Hydroxyglutamate + NADH + H+ <=> L-4-Hydroxyglutamate semialdehyde + NAD+ + H2O (R05051, EC 1.2.1.88). Catalysed by RHH-type transcriptional regulator, proline utilization regulon repressor / proline dehydrogenase / delta 1-pyrroline-5-carboxylate dehydrogenase: putA.
Glyoxylate <=> Glycolate. Glycolate + Acceptor <=> Glyoxylate + Reduced acceptor (R00476, EC 1.1.99.14). Catalysed by glycolate dehydrogenase FAD-linked subunit: glcD.
Acetate <=> Acetyl adenylate. ATP + Acetate <=> Diphosphate + Acetyl adenylate (R00316, EC 6.2.1.1). Catalysed by acetyl-CoA synthetase: acoE.
Acetyl adenylate <=> Acetyl-CoA. Acetyl adenylate + CoA <=> AMP + Acetyl-CoA (R00236, EC 6.2.1.1). Catalysed by acetyl-CoA synthetase: acoE.
Pyruvate <=> (R)-Lactate. (R)-Lactate + Acceptor <=> Pyruvate + Reduced acceptor (R00297, EC 1.1.99.6). Catalysed by D-lactate dehydrogenase: dld (KHP_1118).
Pyruvate <=> L-Cysteine. L-Cysteine + H2O <=> Hydrogen sulfide + Pyruvate + Ammonia (R00782, EC 4.4.1.13). Catalysed by cysteine-S-conjugate beta-lyase: metB.
L-Cystine <=> Thiocysteine. L-Cystine + H2O <=> Pyruvate + Ammonia + Thiocysteine (R02408, EC 4.4.1.13). Catalysed by cysteine-S-conjugate beta-lyase: metB.
L-Cysteate <=> 3-Sulfopyruvate. L-Cysteate + 2-Oxoglutarate <=> 3-Sulfopyruvate + L-Glutamate (R02433, EC 2.6.1.1). Catalysed by aspartate aminotransferase: aspB.
D-Alanine <=> D-Alanyl-D-alanine. ATP + 2 D-Alanine <=> ADP + Orthophosphate + D-Alanyl-D-alanine (R01150, EC 6.3.2.4). Catalysed by D-alanine-D-alanine ligase: ddlA (KHP_0588).
3-Sulfinylpyruvate <=> 3-Sulfino-L-alanine. 3-Sulfino-L-alanine + 2-Oxoglutarate <=> 3-Sulfinylpyruvate + L-Glutamate (R02619, EC 2.6.1.1). Catalysed by aspartate aminotransferase: aspB.
L-Cysteine + [Enzyme]-cysteine <=> [Enzyme]-S-sulfanylcysteine. [Enzyme]-cysteine + L-Cysteine <=> [Enzyme]-S-sulfanylcysteine + L-Alanine (R07460, EC 2.8.1.7). Catalysed by cysteine desulfurase: iscS (KHP_0220).
Mercaptopyruvate <=> L-Cysteine. L-Cysteine + 2-Oxoglutarate <=> Mercaptopyruvate + Glutamate (R00896, EC 2.6.1.1). Catalysed by aspartate aminotransferase: aspB.
D-Phenylalanine <=> Phenylpyruvate. D-Phenylalanine + H2O + Quinone <=> Phenylpyruvate + Ammonia + Hydroquinone (R01374, EC 1.4.5.1). Catalysed by D-amino-acid dehydrogenase: dadA (KHP_0881).
2-Phenylacetamide <=> Phenylacetic acid. 2-Phenylacetamide + H2O <=> Phenylacetic acid + Ammonia (R02540, EC 3.5.1.4). Catalysed by amidase: amiE (KHP_0291).
GTP <=> Guanosine 3'-diphosphate 5'-triphosphate. ATP + GTP <=> AMP + Guanosine 3'-diphosphate 5'-triphosphate (R00429, EC 2.7.6.5). Catalysed by GTP diphosphokinase / guanosine-3',5'-bis(diphosphate) 3'-diphosphatase: spoT (KHP_0552).
Guanosine 3'-diphosphate 5'-triphosphate <=> Guanosine 3',5'-bis(diphosphate). Guanosine 3'-diphosphate 5'-triphosphate + H2O <=> Guanosine 3',5'-bis(diphosphate) + Orthophosphate (R03409, EC 3.6.1.11, 3.6.1.40). Catalysed by exopolyphosphatase / guanosine-5'-triphosphate,3'-diphosphate pyrophosphatase: gppA (KHP_0276).
